Vitamin B12 metabolism in Escherichia coli EC1869
Subsystem of AGORA2 Escherichia coli EC1869, a genome-scale metabolic model of Escherichia coli EC1869, version 2.01. It holds 21 reactions and 16 genes.

- adenosyl-cobyric acid + 1-Aminopropan-2-ol <=> Adenosyl cobinamide + H2O in the cytosol. adenosylcobinamide amidohydrolase (EC 3.5.1.90), encoded by WP_001322278.1. MetaNetX MNXR81558.
- Adenosyl cobinamide + ATP => Adenosyl cobinamide phosphate + ADP + H+ in the cytosol. Adenosyl cobinamide kinase (EC 2.7.1.156), encoded by ECEC1869_RS0127200 or (ECEC1869_RS24450 or WP_000951872.1). MetaNetX MNXR81559.
- Adenosyl cobinamide phosphate + GTP + H+ => Adenosine-GDP-cobinamide + Diphosphate in the cytosol. Adenosyl cobinamide phosphate guanyltransferase (EC 2.7.1.156), encoded by 1005553.3.2691_35.peg. MetaNetX MNXR356.
- Adenosine-GDP-cobinamide + N1-(alpha-D-ribosyl)-5,6-dimethylbenzimidazole => Adenosylcobalamin + GMP + H+ in the cytosol. Adenosylcobalamin 5-phosphate synthase (EC 3.1.3.73), encoded by 1005553.3.2690_37.peg. MetaNetX MNXR81563.
- ATP + Cob(I)alamin + H+ <=> Adenosylcobalamin + triphosphate(5-) in the cytosol. cob(I)alamin adenosyltransferase (EC 2.5.1.17), no gene assigned. MetaNetX MNXR81874.
- ATP + Cobinamide + H+ <=> Adenosyl cobinamide + triphosphate(5-) in the cytosol. Cobinamide adenyltransferase (EC 2.5.1.17), encoded by ECEC1869_RS21120 or ECEC1869_RS16460. MetaNetX MNXR81868.
- Adenosyl cobinamide + GTP => Adenosyl cobinamide phosphate + GDP + H+ in the cytosol. Adenosyl cobinamide kinase (GTP) (EC 2.7.1.156), encoded by ECEC1869_RS0127200 or (ECEC1869_RS24450 or WP_000951872.1). MetaNetX MNXR85460.
- adenosyl-cobyric acid + 1-Aminopropan-2-ol + ATP => Adenosyl cobinamide + ADP + H+ + phosphate in the cytosol. adenosylcobinamide-phosphate synthase (EC 6.3.1.10), encoded by 1005553.3.1547.peg. MetaNetX MNXR81553.
- adenosyl-cobyric acid + D-1-Aminopropan-2-ol O-phosphate + ATP => Adenosyl cobinamide phosphate + ADP + H+ + phosphate in the cytosol. adenosylcobinamide-phosphate synthase (EC 6.3.1.10), encoded by 1005553.3.1547.peg. MetaNetX MNXR469.
- S-Adenosyl-L-methionine + cobalt-precorrin 4 => S-Adenosyl-L-homocysteine + cobalt-precorrin 5 + H+ in the cytosol. precorrin-4 C11-methyltransferase (EC 2.1.1.133), no gene assigned. MetaNetX MNXR68568.
- S-Adenosyl-L-methionine + Precorrin 1 <=> S-Adenosyl-L-homocysteine + dihydrosirohydrochlorin in the cytosol. S adenosyl L methionine precorrin 1 C methyltransferase, encoded by ECEC1869_RS05325. MetaNetX MNXR6043.
- S-Adenosyl-L-methionine + Uroporphyrinogen III <=> S-Adenosyl-L-homocysteine + H+ + Precorrin 1 in the cytosol. S adenosyl L methionine uroporphyrinogen III C methyltransferase, encoded by ECEC1869_RS05325. MetaNetX MNXR5475.
- dihydrosirohydrochlorin + NAD+ => H+ + NADH + sirohydrochlorin in the cytosol. sirohydrochlorin dehydrogenase (NAD) (EC 1.3.1.76, 2.1.1.107), encoded by 1005553.3.4287_1.peg or 1005553.3.4287_1.peg. MetaNetX MNXR69898.
- Fe2+ + sirohydrochlorin => 3 H+ + Siroheme in the cytosol. sirohydrochlorin ferrochelatase (EC 2.1.1.107, 1.3.1.76, 4.99.1.4), encoded by ECEC1869_RS05325. MetaNetX MNXR69900.
- S-Adenosyl-L-methionine + cobalt-precorrin 5 + H2O => Acetaldehyde + S-Adenosyl-L-homocysteine + cobalt-precorrin 6 + H+ in the cytosol. precorrin-5 C1-methyltransferase (EC 2.1.1.-), no gene assigned. MetaNetX MNXR68569.
- 2 S-Adenosyl-L-methionine + Coproporphyrinogen III => 2 CO2 + 2 5-Deoxyadenosine + 2 L-methionine + Protoporphyrinogen IX in the cytosol. Oxygen Independent coproporphyrinogen-III oxidase (EC 1.3.99.22), encoded by ECEC1869_RS02500. MetaNetX MNXR1273.
- 3 Fumarate + Protoporphyrinogen IX => Protoporphyrin + 3 Succinate in the cytosol. protoporphyrinogen oxidase (anaerobic) (EC 1.3.3.4), encoded by ECEC1869_RS02555. MetaNetX MNXR69778.
- 2 Cob(II)yrinate a,c diamide + NADH => 2 Cob(I)yrinate a,c diamide + H+ + NAD+ in the cytosol. cob(II)yrinic acid a,c-diamide reductase (EC 1.16.8.1), no gene assigned. MetaNetX MNXR71302.
- ATP + Cob(I)yrinate a,c diamide + H+ => Adenosyl cobyrinate diamide + triphosphate(5-) in the cytosol. cob(I)yrinic acid a,c-diamide adenosyltransferase (EC 2.5.1.17), encoded by 1005553.3.1860_31.peg or 1005553.3.927_31.peg. MetaNetX MNXR82082.
- ATP + L-threonine => ADP + H+ + L-Threonine O-3-phosphate in the cytosol. L threonine kinase (EC 2.7.1.177), no gene assigned. MetaNetX MNXR27465.
- N1-(5-Phospho-alpha-D-ribosyl)-5,6-dimethylbenzimidazole + H2O => phosphate + N1-(alpha-D-ribosyl)-5,6-dimethylbenzimidazole in the cytosol. alpha-ribazole 5-phosphate phosphatase (EC 3.1.3.-), encoded by ECEC1869_RS21520. MetaNetX MNXR4671.